One subsystem of model_Cparapsilosis_Clean (Jeong-Ih-Shin/polymicrobial-otitis-gem), a genome-scale metabolic model of an organism or community that the file does not name: 86 reactions and 104 genes.

1. 2-Phospho-D-glycerate <=> Phosphoenolpyruvate + H2O, EC 4.2.1.11
   C00631_2-Phospho-D-glycerate ⇌ C00074_Phosphoenolpyruvate + C00001  (cytoplasmic)
   Genes: CPAR2_207210 or CPAR2_207000

2. S-Formylglutathione + H2O => Formate + Glutathione, EC 3.1.2.12
   C01031_S-Formylglutathione + C00001 → C00058_Formate + C00051_Glutathione  (cytoplasmic)
   Genes: CPAR2_701120

3. Glutathione + Formaldehyde => S-(Hydroxymethyl)glutathione, EC 4.4.1.22
   C00051_Glutathione + C00067_Formaldehyde → C14180_S-(Hydroxymethyl)glutathione  (cytoplasmic)

4. S-(Hydroxymethyl)glutathione + NAD+ => S-Formylglutathione + NADH + H+, EC 1.1.1.284
   C14180_S-(Hydroxymethyl)glutathione + C00003_NAD+ → C00004_NADH + C01031_S-Formylglutathione + C00080_H+  (cytoplasmic)
   Genes: CPAR2_200560

5. 3-Oxopropanoate + CoA + NAD+ <=> Acetyl-CoA + CO2 + NADH + H+, EC 1.2.1.18
   C00222_3-Oxopropanoate + C00010_CoA + C00003_NAD+ ⇌ C00024_Acetyl-CoA + C00004_NADH + C00080_H+ + C00011  (cytoplasmic)
   Genes: CPAR2_500880

6. Succinate + NAD+ <=> Fumarate + NADH + H+, EC 1.3.1.6
   C00042_Succinate + C00003_NAD+ ⇌ C00004_NADH + C00080_H+ + C00122_Fumarate  (cytoplasmic)
   Genes: CPAR2_209460 or CPAR2_201540

7. (S)-Malate + NAD+ <=> Oxaloacetate + NADH + H+, EC 1.1.1.37, 1.1.1.299
   C00003_NAD+ + C00149_(S)-Malate ⇌ C00036_Oxaloacetate + C00004_NADH + C00080_H+  (cytoplasmic)
   Genes: CPAR2_400470 or CPAR2_803750 or CPAR2_404310

8. 3-Phospho-D-glycerate + NAD+ <=> 3-Phosphonooxypyruvate + NADH + H+, EC 1.1.1.95
   C00003_NAD+ + C00197_3-Phospho-D-glycerate ⇌ C03232_3-Phosphonooxypyruvate + C00004_NADH + C00080_H+  (cytoplasmic)
   Genes: CPAR2_805110

9. 3-Hydroxypropanoate + NAD+ <=> 3-Oxopropanoate + NADH + H+, EC 1.1.1.59
   C01013_3-Hydroxypropanoate + C00003_NAD+ ⇌ C00222_3-Oxopropanoate + C00004_NADH + C00080_H+  (cytoplasmic)
   Genes: CPAR2_601180

10. NAD+ + 5-Methyltetrahydropteroyltri-L-glutamate <=> NADH + H+ + 5,10-methylenetetrahydropteroyl tri-L-glutamate, EC 1.5.1.20
   C04489_5-Methyltetrahydropteroyltri-L-glutamate + C00003_NAD+ ⇌ C00004_NADH + C00080_H+ + M8983_5,10-methylenetetrahydropteroyl tri-L-glutamate  (cytoplasmic)
   Genes: CPAR2_102630 or CPAR2_404160

11. D-Glycerate + NAD+ <=> Hydroxypyruvate + NADH + H+, EC 1.1.1.81, 1.1.1.29, 1.1.1.26
   C00003_NAD+ + C00258_D-Glycerate ⇌ C00004_NADH + C00168_Hydroxypyruvate + C00080_H+  (cytoplasmic)
   Genes: CPAR2_407610 or CPAR2_207700

12. D-Glyceraldehyde 3-phosphate + Orthophosphate + NAD+ <=> 3-Phospho-D-glyceroyl phosphate + NADH + H+, EC 1.2.1.59, 1.2.1.12
   C00118_D-Glyceraldehyde 3-phosphate + C00003_NAD+ + C00009_Orthophosphate ⇌ C00004_NADH + C00080_H+ + C00236_3-Phospho-D-glyceroyl phosphate  (cytoplasmic)
   Genes: CPAR2_808670

13. L-Glutamate + NADP+ + H2O <=> 2-Oxoglutarate + Ammonia + NADPH + H+, EC 1.4.1.4, 1.4.1.3, 1.4.1.13
   C00025_L-Glutamate + C00006_NADP+ + C00001 ⇌ C00014_Ammonia + C00005_NADPH + C00026_2-Oxoglutarate + C00080_H+  (cytoplasmic)
   Genes: CPAR2_501380 or CPAR2_206810

14. 5,10-Methylenetetrahydrofolate + NADP+ <=> 5,10-Methenyltetrahydrofolate + NADPH, EC 1.5.1.5
   C00143_5,10-Methylenetetrahydrofolate + C00006_NADP+ ⇌ C00005_NADPH + C00445_5,10-Methenyltetrahydrofolate  (cytoplasmic)
   Genes: CPAR2_800600 or CPAR2_204710

15. NADP+ + Isocitrate <=> NADPH + CO2 + 2-Oxoglutarate + H+, EC 1.1.1.42
   C00006_NADP+ + C00311_Isocitrate ⇌ C00005_NADPH + C00026_2-Oxoglutarate + C00080_H+ + C00011  (cytoplasmic)
   Genes: CPAR2_801250 or CPAR2_209910

16. Glycine + 2-Oxoglutarate <=> Glyoxylate + L-Glutamate, EC 2.6.1.44, 2.6.1.4
   C00037_Glycine + C00026_2-Oxoglutarate ⇌ C00048_Glyoxylate + C00025_L-Glutamate  (cytoplasmic)
   Genes: CPAR2_600400

17. O-Phospho-L-serine + 2-Oxoglutarate <=> 3-Phosphonooxypyruvate + L-Glutamate, EC 2.6.1.52
   C01005_O-Phospho-L-serine + C00026_2-Oxoglutarate ⇌ C03232_3-Phosphonooxypyruvate + C00025_L-Glutamate  (cytoplasmic)
   Genes: CPAR2_104790

18. L-Alanine + 2-Oxoglutarate <=> Pyruvate + L-Glutamate, EC 2.6.1.2
   C00026_2-Oxoglutarate + C00041_L-Alanine ⇌ C00022_Pyruvate + C00025_L-Glutamate  (cytoplasmic)
   Genes: CPAR2_404100

19. ATP + Pyruvate + HCO3- => ADP + Orthophosphate + Oxaloacetate, EC 6.4.1.1
   C00002_ATP + C00022_Pyruvate + C00080_H+ + C00288_HCO3- → C00008_ADP + C00036_Oxaloacetate + C00009_Orthophosphate  (cytoplasmic)
   Genes: CPAR2_402090

20. ATP + 3-Phospho-D-glycerate <=> ADP + 3-Phospho-D-glyceroyl phosphate, EC 2.7.2.3
   C00002_ATP + C00197_3-Phospho-D-glycerate ⇌ C00008_ADP + C00236_3-Phospho-D-glyceroyl phosphate  (cytoplasmic)
   Genes: CPAR2_602950

21. ADP + Phosphoenolpyruvate => ATP + Pyruvate, EC 2.7.1.40
   C00008_ADP + C00074_Phosphoenolpyruvate → C00002_ATP + C00022_Pyruvate  (cytoplasmic)
   Genes: CPAR2_209240

22. ATP + D-Fructose 6-phosphate => ADP + D-Fructose 1,6-bisphosphate, EC 1.14.14.30
   C00002_ATP + C00085_D-Fructose 6-phosphate → C00008_ADP + C00354_D-Fructose 1,6-bisphosphate  (cytoplasmic)

23. Tetrahydrofolate + Formate + ATP <=> ADP + Orthophosphate + 10-Formyltetrahydrofolate, EC 6.3.4.3
   C00101_Tetrahydrofolate + C00058_Formate + C00002_ATP ⇌ C00008_ADP + C00009_Orthophosphate + C00234_10-Formyltetrahydrofolate  (cytoplasmic)
   Genes: CPAR2_204710 or CPAR2_800600

24. 5,10-Methenyltetrahydrofolate + H2O <=> 10-Formyltetrahydrofolate + H+, EC 3.5.4.9
   C00445_5,10-Methenyltetrahydrofolate + C00001 ⇌ C00080_H+ + C00234_10-Formyltetrahydrofolate  (cytoplasmic)
   Genes: CPAR2_800600 or CPAR2_204710

25. ATP + Acetyl-CoA + HCO3- => ADP + Orthophosphate + Malonyl-CoA, EC 6.4.1.2
   C00024_Acetyl-CoA + C00002_ATP + C00080_H+ + C00288_HCO3- → C00008_ADP + C00009_Orthophosphate + C00083_Malonyl-CoA  (cytoplasmic)
   Genes: CPAR2_804060 or CPAR2_105520

26. D-Fructose 1,6-bisphosphate + H2O => D-Fructose 6-phosphate + Orthophosphate, EC 3.1.3.11
   C00354_D-Fructose 1,6-bisphosphate + C00001 → C00009_Orthophosphate + C00085_D-Fructose 6-phosphate  (cytoplasmic)
   Genes: CPAR2_808060

27. D-Fructose 6-phosphate + D-Glyceraldehyde 3-phosphate <=> D-Erythrose 4-phosphate + D-Xylulose 5-phosphate, EC 2.2.1.1
   C00118_D-Glyceraldehyde 3-phosphate + C00085_D-Fructose 6-phosphate ⇌ C00279_D-Erythrose 4-phosphate + C00231_D-Xylulose 5-phosphate  (cytoplasmic)
   Genes: CPAR2_804740

28. Sedoheptulose 7-phosphate + D-Glyceraldehyde 3-phosphate <=> D-Ribose 5-phosphate + D-Xylulose 5-phosphate, EC 2.2.1.1
   C05382_Sedoheptulose 7-phosphate + C00118_D-Glyceraldehyde 3-phosphate ⇌ C00231_D-Xylulose 5-phosphate + C00117_D-Ribose 5-phosphate  (cytoplasmic)
   Genes: CPAR2_804740

29. D-Ribose 5-phosphate <=> D-Ribulose 5-phosphate, EC 5.3.1.6
   C00117_D-Ribose 5-phosphate ⇌ C00199_D-Ribulose 5-phosphate  (cytoplasmic)
   Genes: CPAR2_503720

30. D-Ribulose 5-phosphate <=> D-Xylulose 5-phosphate, EC 5.1.3.1
   C00199_D-Ribulose 5-phosphate ⇌ C00231_D-Xylulose 5-phosphate  (cytoplasmic)
   Genes: CPAR2_300170

31. beta-D-Fructose 6-phosphate + D-Glyceraldehyde 3-phosphate <=> D-Erythrose 4-phosphate + D-Xylulose 5-phosphate, EC 2.2.1.1
   C05345_beta-D-Fructose 6-phosphate + C00118_D-Glyceraldehyde 3-phosphate ⇌ C00279_D-Erythrose 4-phosphate + C00231_D-Xylulose 5-phosphate  (cytoplasmic)
   Genes: CPAR2_804740

32. Sedoheptulose 7-phosphate + D-Glyceraldehyde 3-phosphate <=> D-Erythrose 4-phosphate + beta-D-Fructose 6-phosphate, EC 2.2.1.2
   C05382_Sedoheptulose 7-phosphate + C00118_D-Glyceraldehyde 3-phosphate ⇌ C00279_D-Erythrose 4-phosphate + C05345_beta-D-Fructose 6-phosphate  (cytoplasmic)
   Genes: CPAR2_202600

33. Sedoheptulose 1,7-bisphosphate <=> Glycerone phosphate + D-Erythrose 4-phosphate, EC 4.1.2.13
   C00447_Sedoheptulose 1,7-bisphosphate ⇌ C00111_Glycerone phosphate + C00279_D-Erythrose 4-phosphate  (cytoplasmic)
   Genes: CPAR2_401230

34. beta-D-Fructose 1,6-bisphosphate <=> Glycerone phosphate + D-Glyceraldehyde 3-phosphate, EC 4.1.2.13
   C05378_beta-D-Fructose 1,6-bisphosphate ⇌ C00111_Glycerone phosphate + C00118_D-Glyceraldehyde 3-phosphate  (cytoplasmic)
   Genes: CPAR2_401230

35. D-Glyceraldehyde 3-phosphate <=> Glycerone phosphate, EC 2.4.1.205
   C00118_D-Glyceraldehyde 3-phosphate ⇌ C00111_Glycerone phosphate  (cytoplasmic)

36. D-Fructose 1,6-bisphosphate <=> Glycerone phosphate + D-Glyceraldehyde 3-phosphate, EC 4.1.2.13
   C00354_D-Fructose 1,6-bisphosphate ⇌ C00111_Glycerone phosphate + C00118_D-Glyceraldehyde 3-phosphate  (cytoplasmic)
   Genes: CPAR2_401230

37. D-Glyceraldehyde 3-phosphate + NADP+ + H2O => 3-Phospho-D-glycerate + NADPH + H+, EC 1.2.1.90
   C00118_D-Glyceraldehyde 3-phosphate + C00006_NADP+ + C00001 → C00005_NADPH + C00080_H+ + C00197_3-Phospho-D-glycerate  (cytoplasmic)

38. 2-Phospho-D-glycerate <=> 3-Phospho-D-glycerate, EC 5.4.2.12, 5.4.2.11
   C00631_2-Phospho-D-glycerate ⇌ C00197_3-Phospho-D-glycerate  (cytoplasmic)
   Genes: CPAR2_106980 or CPAR2_211810

39. ATP + beta-D-Fructose 6-phosphate => ADP + beta-D-Fructose 1,6-bisphosphate, EC 2.7.1.11
   C00002_ATP + C05345_beta-D-Fructose 6-phosphate → C05378_beta-D-Fructose 1,6-bisphosphate + C00008_ADP  (cytoplasmic)
   Genes: CPAR2_703030 or CPAR2_101070

40. beta-D-Fructose 1,6-bisphosphate + H2O => beta-D-Fructose 6-phosphate + Orthophosphate, EC 3.1.3.11
   C05378_beta-D-Fructose 1,6-bisphosphate + C00001 → C05345_beta-D-Fructose 6-phosphate + C00009_Orthophosphate  (cytoplasmic)
   Genes: CPAR2_808060

41. alpha-D-Glucose 6-phosphate <=> beta-D-Fructose 6-phosphate, EC 5.3.1.9
   C00668_alpha-D-Glucose 6-phosphate ⇌ C05345_beta-D-Fructose 6-phosphate  (cytoplasmic)
   Genes: CPAR2_204880

42. ATP + D-Ribose 5-phosphate <=> AMP + 5-Phospho-alpha-D-ribose 1-diphosphate, EC 2.7.6.1
   C00002_ATP + C00117_D-Ribose 5-phosphate ⇌ C00020_AMP + C00119_5-Phospho-alpha-D-ribose 1-diphosphate  (cytoplasmic)
   Genes: CPAR2_206340 or CPAR2_304260 or CPAR2_104910 or CPAR2_401280

43. ATP + Oxaloacetate => ADP + Phosphoenolpyruvate + CO2, EC 5.1.1.24
   C00036_Oxaloacetate + C00002_ATP → C00008_ADP + C00074_Phosphoenolpyruvate + C00011  (cytoplasmic)

44. ATP + Glycerone => ADP + Glycerone phosphate, EC 2.7.1.29
   C00184_Glycerone + C00002_ATP → C00008_ADP + C00111_Glycerone phosphate  (cytoplasmic)
   Genes: CPAR2_700910

45. ATP + Acetate + CoA => AMP + Diphosphate + Acetyl-CoA, EC 6.2.1.1
   C00002_ATP + C00010_CoA + C00033_Acetate → C00024_Acetyl-CoA + C00020_AMP + C00013_Diphosphate  (cytoplasmic)
   Genes: CPAR2_405810 or CPAR2_106960

46. Acetyl-CoA + H2O + Glyoxylate => (S)-Malate + CoA, EC 2.3.3.9
   C00024_Acetyl-CoA + C00048_Glyoxylate + C00001 → C00010_CoA + C00149_(S)-Malate  (cytoplasmic)
   Genes: CPAR2_803890

47. 3-Hydroxypropanoate + CoA <=> 3-Hydroxypropionyl-CoA + H2O, EC 3.1.2.4
   C01013_3-Hydroxypropanoate + C00010_CoA ⇌ C05668_3-Hydroxypropionyl-CoA + C00001  (cytoplasmic)
   Genes: CPAR2_108690

48. O-Phospho-L-serine + H2O => L-Serine + Orthophosphate, EC 3.1.3.3
   C01005_O-Phospho-L-serine + C00001 → C00065_L-Serine + C00009_Orthophosphate  (cytoplasmic)
   Genes: CPAR2_212320

49. H2O + Glycine + 5,10-methylenetetrahydropteroyl tri-L-glutamate <=> L-Serine + Tetrahydropteroyltri-L-glutamate, EC 2.1.2.1
   C00037_Glycine + M8983_5,10-methylenetetrahydropteroyl tri-L-glutamate + C00001 ⇌ C00065_L-Serine + C04144_Tetrahydropteroyltri-L-glutamate  (cytoplasmic)
   Genes: CPAR2_600480 or CPAR2_703640

50. L-Serine => Pyruvate + Ammonia, EC 4.3.1.19, 4.3.1.17
   C00065_L-Serine → C00014_Ammonia + C00022_Pyruvate  (cytoplasmic)
   Genes: CPAR2_304120 or CPAR2_400460 or CPAR2_104810 or CPAR2_213940 or CPAR2_213940

51. D-Glucono-1,5-lactone 6-phosphate + H2O => 6-Phospho-D-gluconate, EC 3.1.1.31
   C01236_D-Glucono-1,5-lactone 6-phosphate + C00001 → C00345_6-Phospho-D-gluconate  (cytoplasmic)
   Genes: CPAR2_204800 or CPAR2_405160

52. 6-Phospho-D-gluconate + NADP+ => D-Ribulose 5-phosphate + CO2 + NADPH + H+, EC 1.1.1.44, 1.1.1.351
   C00006_NADP+ + C00345_6-Phospho-D-gluconate → C00005_NADPH + C00080_H+ + C00199_D-Ribulose 5-phosphate + C00011  (cytoplasmic)
   Genes: CPAR2_203520

53. (S)-Malate <=> Fumarate + H2O, EC 4.2.1.2
   C00149_(S)-Malate ⇌ C00122_Fumarate + C00001  (cytoplasmic)
   Genes: CPAR2_808200 or CPAR2_205830

54. D-Glucono-1,5-lactone + H2O => D-Gluconic acid, EC 3.1.1.17
   C00198_D-Glucono-1,5-lactone + C00001 → C00257_D-Gluconic acid  (cytoplasmic)

55. ATP + D-Gluconic acid => ADP + 6-Phospho-D-gluconate, EC 1.14.19.26
   C00002_ATP + C00257_D-Gluconic acid → C00008_ADP + C00345_6-Phospho-D-gluconate  (cytoplasmic)

56. Formamide + H2O => Formate + Ammonia, EC 3.5.1.49
   C00488_Formamide + C00001 → C00014_Ammonia + C00058_Formate  (cytoplasmic)
   Genes: CPAR2_404920

57. Formate + NAD+ => H+ + CO2 + NADH, EC 1.17.1.9
   C00058_Formate + C00003_NAD+ → C00004_NADH + C00080_H+ + C00011  (cytoplasmic)
   Genes: CPAR2_110430 or CPAR2_203440 or CPAR2_806620 or CPAR2_203450 or CPAR2_200520

58. 3-Hydroxypropionyl-CoA <=> Propenoyl-CoA + H2O, EC 4.2.1.116, 4.2.1.17
   C05668_3-Hydroxypropionyl-CoA ⇌ C00894_Propenoyl-CoA + C00001  (cytoplasmic)

59. Sedoheptulose 1,7-bisphosphate + H2O => Sedoheptulose 7-phosphate + Orthophosphate, EC 3.1.3.11, 3.1.3.37
   C00447_Sedoheptulose 1,7-bisphosphate + C00001 → C05382_Sedoheptulose 7-phosphate + C00009_Orthophosphate  (cytoplasmic)
   Genes: CPAR2_808060 or CPAR2_104980

60. Acetyl-CoA + H2O + Oxaloacetate => Citrate + CoA, EC 2.3.3.16, 2.3.3.3
   C00024_Acetyl-CoA + C00036_Oxaloacetate + C00001 → C00158_Citrate + C00010_CoA  (cytoplasmic)

61. 3-Oxopropanoate + CoA + NADP+ => Acetyl-CoA + CO2 + NADPH + H+, EC 1.2.1.18
   C00222_3-Oxopropanoate + C00010_CoA + C00006_NADP+ → C00024_Acetyl-CoA + C00005_NADPH + C00080_H+ + C00011  (cytoplasmic)
   Genes: CPAR2_500880

62. 2 Acetyl-CoA <=> CoA + Acetoacetyl-CoA, EC 2.3.1.9, 2.3.1.16
   2 C00024_Acetyl-CoA ⇌ C00010_CoA + C00332_Acetoacetyl-CoA  (cytoplasmic)
   Genes: CPAR2_800020 or CPAR2_212810 or CPAR2_503690 or CPAR2_212970

63. Citrate => Isocitrate, EC 4.2.1.3
   C00158_Citrate → C00311_Isocitrate  (cytoplasmic)
   Genes: CPAR2_205700

64. Isocitrate => Succinate + Glyoxylate, EC 4.1.3.1
   C00311_Isocitrate → C00042_Succinate + C00048_Glyoxylate  (cytoplasmic)
   Genes: CPAR2_105270

65. Propanoyl-CoA + Oxygen <=> Propenoyl-CoA + Hydrogen peroxide, EC 1.3.3.6
   C00007_Oxygen + C00100_Propanoyl-CoA ⇌ C00027_Hydrogen peroxide + C00894_Propenoyl-CoA  (cytoplasmic)
   Genes: CPAR2_807720 or CPAR2_807710 or CPAR2_807600 or CPAR2_807700

66. 2 Hydrogen peroxide => Oxygen + 2 H2O, EC 1.11.1.21, 1.11.1.6
   2 C00027_Hydrogen peroxide → C00007_Oxygen + 2 C00001  (cytoplasmic)
   Genes: CPAR2_207780 or CPAR2_803850

67. (S)-Malate + NAD+ => Pyruvate + CO2 + NADH + H+, EC 1.1.1.39
   C00003_NAD+ + C00149_(S)-Malate → C00004_NADH + C00022_Pyruvate + C00080_H+ + C00011  (cytoplasmic)

68. ATP + alpha-D-Glucose => ADP + alpha-D-Glucose 6-phosphate, EC 2.7.1.2, 2.7.1.1
   C00267_alpha-D-Glucose + C00002_ATP → C00008_ADP + C00668_alpha-D-Glucose 6-phosphate  (cytoplasmic)
   Genes: CPAR2_204260 or CPAR2_700080 or CPAR2_206020

69. 2-Oxoglutarate + L-Aspartate <=> L-Glutamate + Oxaloacetate, EC 2.6.1.1
   C00049_L-Aspartate + C00026_2-Oxoglutarate ⇌ C00036_Oxaloacetate + C00025_L-Glutamate  (cytoplasmic)
   Genes: CPAR2_701830 or CPAR2_400400 or CPAR2_206490

70. L-Serine => Pyruvate + Ammonia, EC 4.3.1.19, 4.3.1.17
   C00065_L-Serine → C00014_Ammonia + C00022_Pyruvate  (peroxisome)
   Genes: CPAR2_213940 or CPAR2_400460 or CPAR2_213940 or CPAR2_104810 or CPAR2_304120

71. 5,10-Methylenetetrahydrofolate + NADP+ <=> 5,10-Methenyltetrahydrofolate + NADPH, EC 1.5.1.5
   C00143_5,10-Methylenetetrahydrofolate + C00006_NADP+ ⇌ C00005_NADPH + C00445_5,10-Methenyltetrahydrofolate  (mitochondria)
   Genes: CPAR2_800600 or CPAR2_204710

72. NADP+ + Isocitrate <=> NADPH + CO2 + 2-Oxoglutarate + H+, EC 1.1.1.42
   C00311_Isocitrate + C00006_NADP+ ⇌ C00005_NADPH + C00011 + C00080_H+ + C00026_2-Oxoglutarate  (mitochondria)
   Genes: CPAR2_801250 or CPAR2_209910

73. 2-Oxoglutarate + CoA + NAD+ => Succinyl-CoA + CO2 + NADH + H+, EC 1.2.4.2, 1.8.1.4
   C00003_NAD+ + C00010_CoA + C00026_2-Oxoglutarate → C00011 + C00091_Succinyl-CoA + C00080_H+ + C00004_NADH  (mitochondria)
   Genes: CPAR2_102800 or CPAR2_205940

74. 5,10-Methenyltetrahydrofolate + H2O <=> 10-Formyltetrahydrofolate + H+, EC 3.5.4.9
   C00001 + C00445_5,10-Methenyltetrahydrofolate ⇌ C00234_10-Formyltetrahydrofolate + C00080_H+  (mitochondria)
   Genes: CPAR2_800600 or CPAR2_204710

75. Tetrahydrofolate + Formate + ATP <=> ADP + Orthophosphate + 10-Formyltetrahydrofolate, EC 6.3.4.3
   C00002_ATP + C00058_Formate + C00101_Tetrahydrofolate ⇌ C00008_ADP + C00234_10-Formyltetrahydrofolate + C00009_Orthophosphate  (mitochondria)
   Genes: CPAR2_800600 or CPAR2_204710

76. ATP + Succinate + CoA <=> ADP + Orthophosphate + Succinyl-CoA, EC 6.2.1.5
   C00002_ATP + C00010_CoA + C00042_Succinate ⇌ C00008_ADP + C00091_Succinyl-CoA + C00009_Orthophosphate  (mitochondria)
   Genes: CPAR2_109420 or CPAR2_204740

77. O-Acetyl-L-serine + Hydrogen sulfide => L-Cysteine + Acetate, EC 2.5.1.65, 2.5.1.47
   C00283_Hydrogen sulfide + C00979_O-Acetyl-L-serine → C00097_L-Cysteine + C00033_Acetate  (cytoplasmic)
   Genes: CPAR2_106760 or CPAR2_300800 or CPAR2_602080 or CPAR2_402160

78. (S)-Malate <=> Fumarate + H2O, EC 4.2.1.2
   C00149_(S)-Malate ⇌ C00001 + C00122_Fumarate  (mitochondria)
   Genes: CPAR2_808200 or CPAR2_205830

79. Acetyl-CoA + H2O + Oxaloacetate => Citrate + CoA, EC 2.3.3.1
   C00001 + C00036_Oxaloacetate + C00024_Acetyl-CoA → C00158_Citrate + C00010_CoA  (mitochondria)
   Genes: CPAR2_802010

80. Pyruvate + CoA + NAD+ => Acetyl-CoA + CO2 + NADH + H+, EC 1.2.4.1, 2.3.1.12, 1.8.1.4
   C00003_NAD+ + C00010_CoA + C00022_Pyruvate → C00011 + C00080_H+ + C00004_NADH + C00024_Acetyl-CoA  (mitochondria)
   Genes: CPAR2_203480 or CPAR2_205940 or CPAR2_500040 or CPAR2_805290 or CPAR2_402950 or CPAR2_204360

81. FADH2 + Crotonoyl-CoA => Butanoyl-CoA + FAD, EC 1.3.8.1, 1.3.8.7, 1.3.3.6
   C00877_Crotonoyl-CoA + C01352_FADH2 → C00136_Butanoyl-CoA + C00016_FAD  (cytoplasmic)
   Genes: CPAR2_807720 or CPAR2_807600 or CPAR2_807710 or CPAR2_807700

82. Isocitrate + NAD+ => 2-Oxoglutarate + CO2 + NADH + H+, EC 1.1.1.286, 1.1.1.41
   C00003_NAD+ + C00311_Isocitrate → C00011 + C00080_H+ + C00026_2-Oxoglutarate + C00004_NADH  (mitochondria)
   Genes: CPAR2_803630

83. (S)-Malate + NAD+ => Pyruvate + CO2 + NADH + H+, EC 1.1.1.38
   C00149_(S)-Malate + C00003_NAD+ → C00011 + C00080_H+ + C00022_Pyruvate + C00004_NADH  (mitochondria)
   Genes: CPAR2_602260

84. Formate + NAD+ => H+ + CO2 + NADH, EC 1.17.1.9
   C00003_NAD+ + C00058_Formate → C00011 + C00080_H+ + C00004_NADH  (mitochondria)
   Genes: CPAR2_203450 or CPAR2_806620 or CPAR2_110430 or CPAR2_200520 or CPAR2_203440

85. beta-D-Glucose 6-phosphate + NADP+ => D-Glucono-1,5-lactone 6-phosphate + NADPH + H+, EC 1.1.1.363
   C01172_beta-D-Glucose 6-phosphate + C00006_NADP+ → C00005_NADPH + C01236_D-Glucono-1,5-lactone 6-phosphate + C00080_H+  (cytoplasmic)

86. NADP+ + Isocitrate <=> NADPH + CO2 + 2-Oxoglutarate + H+, EC 1.1.1.42
   C00006_NADP+ + C00311_Isocitrate ⇌ C00026_2-Oxoglutarate + C00011 + C00005_NADPH + C00080_H+  (peroxisome)
   Genes: CPAR2_801250 or CPAR2_209910

Genes: CPAR2_207210, CPAR2_207000, CPAR2_800600, CPAR2_204710, CPAR2_701120, CPAR2_501380, CPAR2_206810, CPAR2_213940, CPAR2_400460, CPAR2_104810, CPAR2_304120, CPAR2_500880, CPAR2_108690, CPAR2_212320, CPAR2_109420, CPAR2_204740, CPAR2_203480, CPAR2_205940, CPAR2_500040, CPAR2_805290, CPAR2_402950, CPAR2_204360, CPAR2_703030, CPAR2_101070, CPAR2_402090, CPAR2_106760, CPAR2_300800, CPAR2_602080, CPAR2_402160, CPAR2_401230, CPAR2_803890, CPAR2_503720, CPAR2_204800, CPAR2_405160, CPAR2_209460, CPAR2_201540, CPAR2_400470, CPAR2_803750, CPAR2_404310, CPAR2_205700, CPAR2_808200, CPAR2_205830, CPAR2_600400, CPAR2_804740, CPAR2_807720, CPAR2_807600, CPAR2_807710, CPAR2_807700, CPAR2_106980, CPAR2_211810, CPAR2_206340, CPAR2_304260, CPAR2_104910, CPAR2_401280, CPAR2_805110, CPAR2_202600, CPAR2_404920, CPAR2_601180, CPAR2_804060, CPAR2_105520, CPAR2_700910, CPAR2_405810, CPAR2_106960, CPAR2_602950, CPAR2_104790, CPAR2_803630, CPAR2_602260, CPAR2_600480, CPAR2_703640, CPAR2_300170, CPAR2_800020, CPAR2_212810, CPAR2_503690, CPAR2_212970, CPAR2_102630, CPAR2_404160, CPAR2_407610, CPAR2_207700, CPAR2_110430, CPAR2_203440, CPAR2_806620, CPAR2_203450, CPAR2_200520, CPAR2_209240, CPAR2_102800, CPAR2_203520, CPAR2_404100, CPAR2_105270, CPAR2_801250, CPAR2_209910, CPAR2_204880, CPAR2_200560, CPAR2_808060, CPAR2_104980, CPAR2_204260, CPAR2_700080, CPAR2_206020, CPAR2_207780, CPAR2_803850, CPAR2_802010, CPAR2_808670, CPAR2_701830, CPAR2_400400, CPAR2_206490

Subsystem: Carbon metabolism